Drug metabolism in Staphylococcus aureus M1374
Subsystem of AGORA2 Staphylococcus aureus M1374, a genome-scale metabolic model of Staphylococcus aureus M1374, version 2.01. It holds 4 reactions and 3 genes.

1. 5-aminosalicylic acid acetylation (AC5ASAe)
   5-Aminosalicylic Acid (Mesalamine) [extracellular space] + Acetyl-CoA [cytosol] => N-Acetyl-5-Aminosalicylic Acid [extracellular space] + Coenzyme A [cytosol]
   Genes: 1169275.3.2596_49.peg

2. Glycerone Phosphate Phosphohydrolase (Fostamatinib) (ALKP_R788e)
   O2 [extracellular space] + R788 (Fostamatinib) [extracellular space] => Carbon dioxide [extracellular space] + proton [cytosol] + hydrogenphosphate [cytosol] + R406 [extracellular space]
   Genes: 1169275.3.2525.peg

3. Cytidine Deaminase (Gemcitabine) (DFDCYTDD)
   Gemcitabine + Water + proton => 2,2-Difluorodeoxyuridine + Ammonium  (cytosol)
   Genes: 1169275.3.1436.peg

4. 5-aminosalicylic acid acetylation (ISNZDAe)
   Acetyl-CoA [cytosol] + Isoniazid [extracellular space] <=> N-Acetylisoniazid [extracellular space] + Coenzyme A [cytosol]
   Genes: 1169275.3.2596_49.peg